Pathway: beta-Alanine metabolism - Dehalococcoides mccartyi DCMB5
KEGG pathway dmd00410
Organism: Dehalococcoides mccartyi DCMB5 (Prokaryotes > Bacteria > Chloroflexota > Dehalococcoides)
The steps and any description are KEGG's general ones. This genome's genes are matched to them by orthology.
Class: Metabolism > Metabolism of other amino acids

## Reactions
  beta-Alanine => Pantothenate. ATP + (R)-Pantoate + beta-Alanine <=> AMP + Diphosphate + Pantothenate (R02473, EC 6.3.2.1). Catalysed by pantoate--beta-alanine ligase: panC (dcmb_771).
  L-Aspartate => beta-Alanine. L-Aspartate <=> beta-Alanine + CO2 (R00489, EC 4.1.1.11). Catalysed by aspartate 1-decarboxylase: panD (dcmb_769).
